One subsystem of Results_151006_Anaerobic_0.25_iMM904_NADcorrected_1127_FTHFLm_g_m_n_c (tlawrence3/Tasmanian-Devil), a genome-scale metabolic model of Saccharomyces cerevisiae S288C: 8 reactions and 8 genes.
The model file names no subsystems; reactions are grouped by the subsystem or pathway that their identifiers have in BiGG, VMH, KEGG or MetaCyc, so a group may be only a fragment of its pathway.

1. Adenosylhomocysteinase, EC 3.3.1.1
   S Adenosyl L homocysteine => Adenosine + L_Homocysteine  (cytosol)
   Genes: SAH1 [YER043C]

2. Methionine synthase, EC 2.1.1.13
   5_Methyltetrahydrofolate + L_Homocysteine => L_Methionine + 5 6 7 8 Tetrahydrofolate  (cytosol)
   Genes: MET6 [YER091C]

3. Methionine adenosyltransferase, EC 2.5.1.6
   AMP + L_Methionine => S Adenosyl L methionine  (cytosol)
   Genes: SAM2 [YDR502C] or SAM1 [YLR180W]

4. Homoserine O trans acetylase, EC 2.3.1.31
   Acetyl_CoA + L_Homoserine <=> O Acetyl L homoserine + Coenzyme_A  (cytosol)
   Genes: MET2 [YNL277W]

5. O acetylhomoserine  thiol  lyase, EC 2.5.1.49
   O Acetyl L homoserine => Acetate + L_Homocysteine  (cytosol)
   Genes: MET17 [YLR303W]

6. O succinylhomoserine lyase  elimination   reversible, EC 2.5.1.48, 4.2.99.9, 4.3.1
   O Succinyl L homoserine <=> 2_Oxobutanoate + Succinate  (cytosol)
   Genes: YML082W

7. Cystathionine g lyase, EC 4.4.1.1
   L_Cystathionine => 2_Oxobutanoate + L_Cysteine  (cytosol)
   Genes: CYS3 [YAL012W]

8. O-succinylhomoserine lyase (L-cysteine), EC 2.5.1.48
   L_Cysteine + O Succinyl L homoserine => L_Cystathionine + Succinate  (cytosol)

Genes: SAH1, MET17, CYS3, MET2, SAM2, SAM1, MET6, YML082W

Subsystem: Methionine Metabolism